One subsystem of EMBL GEMs Odoribacter splanchnicus DSM 20712 DSM 220712, a genome-scale metabolic model of Odoribacter splanchnicus DSM 20712 DSM 220712: 13 reactions and 9 genes.
The model file names no subsystems; reactions are grouped by the subsystem or pathway that their identifiers have in BiGG, VMH, KEGG or MetaCyc, so a group may be only a fragment of its pathway.

1. Alkaline phosphatase  Dihydroneopterin, EC 3.1.3.1
   2-Amino-4-hydroxy-6-(erythro-1,2,3-trihydroxypropyl)dihydropteridine triphosphate + 3 H2O => Dihydroneopterin + 2 H+ + 3 Phosphate  (cytosol)
   Genes: CKW01_RS08365

2. Formimidoyltransferase cyclodeaminase reversible, EC 4.3.1.4
   2 H+ + 5forthf c => 5,10-Methenyltetrahydrofolate + Ammonium  (cytosol)

3. Methenyltetrahydrofolate cyclohydrolase, EC 3.5.4.9
   H2O + 5,10-Methenyltetrahydrofolate <=> 10-Formyltetrahydrofolate + H+  (cytosol)
   Genes: CKW01_RS03770 or WP_041557033.1

4. Methylenetetrahydrofolate dehydrogenase (NADP), EC 1.5.1.5
   5,10-Methylenetetrahydrofolate + NADP+ <=> 5,10-Methenyltetrahydrofolate + NADPH  (cytosol)
   Genes: WP_041557033.1

5. Tetrahydrofolate aminomethyltransferase, EC 2.1.2.10
   H2O + 5,10-Methenyltetrahydrofolate => 5-Formyltetrahydrofolate + H+  (cytosol)
   Genes: glyA

6. 5 formethyltetrahydrofolate cyclo ligase, EC 6.3.3.2
   5-Formyltetrahydrofolate + ATP => ADP + 5,10-Methenyltetrahydrofolate + Phosphate  (cytosol)
   Genes: CKW01_RS10820

7. 5-Formyltetrahydrofolate, EC 2.1.2.5
   5-Formyltetrahydrofolate + L-Glutamate + H+ => 5,6,7,8-Tetrahydrofolate + N-Formyl-L-glutamate  (cytosol)
   Genes: ftcD

8. Formate-tetrahydrofolate ligase, EC 6.3.4.3
   ATP + Formate + 5,6,7,8-Tetrahydrofolate => 10-Formyltetrahydrofolate + ADP + Phosphate  (cytosol)
   Genes: CKW01_RS03770

9. Formimidoyltransferase cyclodeaminase, EC 4.3.1.4
   L-Glutamate + 5forthf c <=> H+ + 5,6,7,8-Tetrahydrofolate + N-Formimidoyl-L-glutamate  (cytosol)
   Genes: ftcD

10. Glycolaldehyde dehydrogenase, EC 1.2.1.21
   Glycolaldehyde + H2O + NAD+ => Glycolate + 2 H+ + NADH  (cytosol)

11. 2-amino-4-hydroxy-6-hydroxymethyldihydropteridine diphosphokinase
   ATP + 2 Amino 4 hydroxy 6 hydroxymethyl 7 8 dihydropteridine => AMP + H+ + 2 Amino 4 hydroxy 6 hydroxymethyl 7 8 dihydropteridine diphosphate  (cytosol)
   Genes: folK

12. Dihydropteroate synthase, EC 2.5.1.15
   4-Aminobenzoate + 2 Amino 4 hydroxy 6 hydroxymethyl 7 8 dihydropteridine diphosphate => Dihydropteroate + Diphosphate  (cytosol)
   Genes: folP

13. 5 10 methylenetetrahydrofolatereductase  NADPH, EC 1.5.1.20
   2 H+ + 5,10-Methylenetetrahydrofolate + NADPH => 5-Methyltetrahydrofolate + NADP+  (cytosol)
   Genes: metF

Subsystem: Folate Metabolism